Path2Models BMID000000140924: genome-scale metabolic model of Thermoanaerobacter italicus (strain DSM 9252 / Ab9)
Generated automatically from KEGG and MetaCyc with the SuBliMinaL Toolbox for the Path2Models project (PMID 24180668). The file also holds 1465 placeholder transport steps without genes, one for each metabolite, which are not listed.

The model has 1482 reactions, 2869 metabolites and 1086 genes. Metabolites by compartment: intracellular 1418, extracellular 1418, biomass 33.
The model assigns no subsystems; reactions are grouped by the KEGG pathway of their KEGG reaction, so a group may be only a fragment of its pathway. Arrows are two-way because the pipeline did not curate directions.

Subsystems (reactions, genes):
- Reactions with no subsystem: 566, 323
- Purine metabolism: 94, 98
- Pyrimidine metabolism: 80, 66
- Porphyrin and chlorophyll metabolism: 47, 50
- Glycolysis / Gluconeogenesis: 43, 53
- Fatty acid biosynthesis: 43, 8
- Arginine and proline metabolism: 41, 60
- Amino sugar and nucleotide sugar metabolism: 36, 59
- Cysteine and methionine metabolism: 36, 39
- Galactose metabolism: 32, 40
- Pyruvate metabolism: 31, 37
- Phenylalanine, tyrosine and tryptophan biosynthesis: 31, 38
- Alanine, aspartate and glutamate metabolism: 26, 41
- Aminoacyl-tRNA biosynthesis: 26, 48
- Glycine, serine and threonine metabolism: 24, 49
- One carbon pool by folate: 24, 21
- Valine, leucine and isoleucine biosynthesis: 24, 19
- Pentose phosphate pathway: 23, 56
- Pantothenate and CoA biosynthesis: 23, 28
- Methane metabolism: 22, 49
- Fructose and mannose metabolism: 22, 38
- Starch and sucrose metabolism: 21, 31
- Carbon fixation in photosynthetic organisms: 20, 34
- Nicotinate and nicotinamide metabolism: 20, 14
- Citrate cycle (TCA cycle): 19, 20
- Carbon fixation pathways in prokaryotes: 19, 34
- Folate biosynthesis: 19, 13
- Lysine biosynthesis: 17, 28
- Glyoxylate and dicarboxylate metabolism: 16, 28
- Pentose and glucuronate interconversions: 16, 27
- Peptidoglycan biosynthesis: 16, 27
- Histidine metabolism: 16, 21
- Terpenoid backbone biosynthesis: 16, 22
- Butanoate metabolism: 14, 21
- Thiamine metabolism: 14, 18
- Valine, leucine and isoleucine degradation: 12, 10
- Glycerophospholipid metabolism: 12, 18
- Riboflavin metabolism: 11, 12
- Glutathione metabolism: 10, 13
- Nitrogen metabolism: 10, 19
- Glycerolipid metabolism: 10, 18
- Cyanoamino acid metabolism: 9, 11
- Biotin metabolism: 9, 7
- Ubiquinone and other terpenoid-quinone biosynthesis: 8, 5
- Tyrosine metabolism: 7, 5
- Sulfur metabolism: 7, 10
- Selenocompound metabolism: 7, 8
- Biosynthesis of unsaturated fatty acids: 6, 6
- D-Glutamine and D-glutamate metabolism: 6, 20
- beta-Alanine metabolism: 6, 7
- Phenylalanine metabolism: 6, 5
- Tryptophan metabolism: 6, 3
- Streptomycin biosynthesis: 6, 11
- Lipoic acid metabolism: 6, 4
- Fatty acid degradation: 4, 3
- Taurine and hypotaurine metabolism: 4, 10
- Glucosinolate biosynthesis: 4, 4
- C5-Branched dibasic acid metabolism: 4, 6
- Polyketide sugar unit biosynthesis: 4, 8
- Propanoate metabolism: 4, 5
- Benzoate degradation: 4, 4
- Chloroalkane and chloroalkene degradation: 4, 3
- Tropane, piperidine and pyridine alkaloid biosynthesis: 3, 4
- Sphingolipid metabolism: 3, 3
- Polycyclic aromatic hydrocarbon degradation: 3, 1
- Aminobenzoate degradation: 3, 2
- Ascorbate and aldarate metabolism: 2, 4
- Novobiocin biosynthesis: 2, 4
- Isoquinoline alkaloid biosynthesis: 2, 2
- Styrene degradation: 2, 2
- D-Alanine metabolism: 2, 6
- Butirosin and neomycin biosynthesis: 2, 4
- Naphthalene degradation: 2, 1
- Vitamin B6 metabolism: 2, 3
- Lysine degradation: 2, 2
- Phenylpropanoid biosynthesis: 2, 2
- Inositol phosphate metabolism: 1, 2
- Benzoxazinoid biosynthesis: 1, 3
- Biosynthesis of vancomycin group antibiotics: 1, 2
- Dioxin degradation: 1, 2
- Xylene degradation: 1, 2
- Fatty acid elongation: 1, 1
- Zeatin biosynthesis: 1, 1
- Biosynthesis of ansamycins: 1, 4
- Bisphenol degradation: 1, 1
- Nitrotoluene degradation: 1, 1
- Biosynthesis of type II polyketide products: 1, 2
- Chlorocyclohexane and chlorobenzene degradation: 1, 1
- Arachidonic acid metabolism: 1, 1

Biomass reaction BIOMASS_REACTION: glycine + L-tyrosine zwitterion + L-aspartate(1-) + L-lysinium(1+) + L-threonine zwitterion + L-isoleucine zwitterion + L-leucine zwitterion + L-valine zwitterion + L-argininium(1+) + L-asparagine zwitterion + glutamate(1-) + L-glutamine zwitterion + L-proline + L-histidine zwitterion + L-alanine zwitterion + L-serine + L-cysteine zwitterion + L-methionine zwitterion + L-phenylalanine + L-tryptophan zwitterion + AMP + GMP(3-) + CMP + UMP(2-) + dAMP + dGMP(2-) + dCMP(2-) + dTMP + glycogen + ATP => ADP + phosphate + biomass